2702.110 (emmamglass/Gardnerella_Pangenome): Valine, leucine and isoleucine degradation
Organism: Gardnerella vaginalis
4 reactions and 3 genes.
The model file names no subsystems; reactions are grouped by the subsystem or pathway that their identifiers have in BiGG, VMH, KEGG or MetaCyc, so a group may be only a fragment of its pathway.
The model names genes by KEGG entries, such as gvh:HMPREF9231_0304. These are probably homologs, not this organism's own genes.

1. Propionyl-Coa Carboxylase (rxn20619_c), EC 6.4.1.3
   ATP + Propionyl-CoA + H2CO3 -> D-methylmalonyl-CoA + ADP + Phosphate + H+  (cytosol)
   Genes: gvh:HMPREF9231_0304 or gvg:HMPREF0421_21230

2. Valine Transaminase (rxn38055_c), EC 2.6.1.42, 2.6.1.6
   2-Oxoglutarate + L-Valine <-> L-Glutamate + 3-Methyl-2-oxobutanoate  (cytosol)
   Genes: gvg:HMPREF0421_20722

3. Isoleucine Transaminase (rxn38053_c), EC 2.6.1.42
   2-Oxoglutarate + L-Isoleucine <-> 3MOP + L-Glutamate  (cytosol)
   Genes: gvg:HMPREF0421_20722

4. BRANCHED-CHAINAMINOTRANSFERLEU-RXN (rxn38054_c), EC 2.6.1.42, 2.6.1.6, 2.6.1.67
   2-Oxoglutarate + L-Leucine <-> 4MOP + L-Glutamate  (cytosol)
   Genes: gvg:HMPREF0421_20722

Genes: gvh:HMPREF9231_0304, gvg:HMPREF0421_21230, gvg:HMPREF0421_20722